C_beijerinckii_791 (DriesClose/Validation-PaRMMoSaHN): L-carnitine degradation III
Organism: an organism or community that the file does not name
5 reactions and 8 genes.

- NAD + L-Malate => CO2 + Pyruvate + NADH in the cytosol. (S)-malate:NAD+ oxidoreductase (decarboxylating) (EC 1.1.1.38), encoded by HFBJIN_20495 or HFBJIN_26290. KEGG R00214; MetaNetX MNXR101446.
- H+ + Oxaloacetate => CO2 + Pyruvate in the cytosol. oxaloacetate carboxy-lyase (pyruvate-forming) (EC 1.1.1.40), encoded by HFBJIN_25400 or HFBJIN_20495 or HFBJIN_26290. KEGG R00217; MetaNetX MNXR102097.
- H2O + NADP + Acetaldehyde => 2 H+ + NADPH + Acetate in the cytosol. Acetaldehyde:NADP+ oxidoreductase (EC 1.2.1.4), encoded by HFBJIN_04055 or HFBJIN_11770 or HFBJIN_13430 or HFBJIN_25270. KEGG R00711; MetaNetX MNXR95750.
- NAD + Carnitine <=> H+ + NADH + 3-Dehydrocarnitine in the cytosol. Carnitine:NAD+ 3-oxidoreductase (EC 1.1.1.108), encoded by HFBJIN_19555. KEGG R02395; MetaNetX MNXR107485.
- H2O + NADP + 6-Oxohexanoate <=> 2 H+ + NADPH + Adipate in the cytosol. 6-Oxohexanoate:NADP oxidoreductase (EC 1.2.1.4), encoded by HFBJIN_04055 or HFBJIN_11770 or HFBJIN_13430 or HFBJIN_25270. KEGG R05099; MetaNetX MNXR109317.

Genes: HFBJIN_20495, HFBJIN_26290, HFBJIN_25400, HFBJIN_04055, HFBJIN_11770, HFBJIN_13430, HFBJIN_25270, HFBJIN_19555